Cardiolipin Biosynthesis CL(18:1(9Z)/16:1(9Z)/18:0/22:5(7Z,10Z,13Z,16Z,19Z)) (SMP0214275)

Organism: Homo sapiens
Category: Metabolite Pathway / Metabolic

Description:
Cardiolipin (CL) is an important component of the inner mitochondrial membrane where it constitutes about 20% of the total lipid composition. It is essential for the optimal function of numerous enzymes that are involved in mitochondrial energy metabolism (Wikipedia). Cardiolipin biosynthesis occurs mainly in the mitochondria, but there also exists an alternative synthesis route for CDP-diacylglycerol that takes place in the endoplasmic reticulum. This second route may supplement this pathway. All membrane-localized enzymes are coloured dark green in the image. First, dihydroxyacetone phosphate (or glycerone phosphate) from glycolysis is used by the cytosolic enzyme glycerol-3-phosphate dehydrogenase [NAD(+)] to synthesize sn-glycerol 3-phosphate. Second, the mitochondrial outer membrane enzyme glycerol-3-phosphate acyltransferase esterifies an acyl-group to the sn-1 position of sn-glycerol 3-phosphate to form 1-acyl-sn-glycerol 3-phosphate (lysophosphatidic acid or LPA). Third, the enzyme 1-acyl-sn-glycerol-3-phosphate acyltransferase converts LPA into phosphatidic acid (PA or 1,2-diacyl-sn-glycerol 3-phosphate) by esterifying an acyl-group to the sn-2 position of the glycerol backbone. PA is then transferred to the inner mitochondrial membrane to continue cardiolipin synthesis. Fourth, magnesium-dependent phosphatidate cytidylyltransferase catalyzes the conversion of PA into CDP-diacylglycerol. Fifth, CDP-diacylglycerol--glycerol-3-phosphate 3-phosphatidyltransferase synthesizes phosphatidylglycerophosphate (PGP). Sixth, phosphatidylglycerophosphatase and protein-tyrosine phosphatase dephosphorylates PGP to form phosphatidylglycerol (PG). Last, cardiolipin synthase catalyzes the synthesis of cardiolipin by transferring a phosphatidyl group from a second CDP-diacylglycerol to PG. It requires a divalent metal cation cofactor.

Proteins:
Glycerol-3-phosphate dehydrogenase [NAD(+)], cytoplasmic (GPD1, P21695); 1-Acyl-sn-glycerol-3-phosphate acyltransferase epsilon (AGPAT5, Q9NUQ2); Phosphatidate cytidylyltransferase 2 (CDS2, O95674); CDP-diacylglycerol--glycerol-3-phosphate 3-phosphatidyltransferase, mitochondrial (PGS1, Q32NB8); Phosphatidylglycerophosphatase and protein-tyrosine phosphatase 1 (PTPMT1, Q8WUK0); Cardiolipin synthase (CRLS1, Q9UJA2); Glycerol-3-phosphate acyltransferase

Genes in the diagram:
GPAM

Metabolites:
CDP-DG(18:0/22:5(7Z,10Z,13Z,16Z,19Z)); CDP-DG(18:1(9Z)/16:1(9Z)); Coenzyme A; Cytidine monophosphate; Cytidine triphosphate; Dihydroxyacetone phosphate; Glycerol 3-phosphate; Hydrogen Ion; LysoPA(18:1(9Z)/0:0); NAD; NADH; Oleoyl-CoA; PA(18:1(9Z)/16:1(9Z)); Palmitoleyl-CoA; PG(16:0/16:0); PGP(18:1(9Z)/16:1(9Z)); Phosphate; Pyrophosphate; Water

Reactions among these elements:
1. Dihydroxyacetone phosphate + NADH => Glycerol 3-phosphate + NAD; enzyme: Glycerol-3-phosphate dehydrogenase [NAD(+)], cytoplasmic (GPD1)
2. Oleoyl-CoA + Glycerol 3-phosphate => Coenzyme A + LysoPA(18:1(9Z)/0:0); enzyme: Glycerol-3-phosphate acyltransferase (GPAM), glycerol-3-phosphate acyltransferase
3. LysoPA(18:1(9Z)/0:0) + Palmitoleyl-CoA => PA(18:1(9Z)/16:1(9Z)) + Coenzyme A; enzyme: 1-Acyl-sn-glycerol-3-phosphate acyltransferase epsilon (AGPAT5)
4. Cytidine triphosphate + PA(18:1(9Z)/16:1(9Z)) => Pyrophosphate + CDP-DG(18:1(9Z)/16:1(9Z)); enzyme: Phosphatidate cytidylyltransferase 2 (CDS2)
5. CDP-DG(18:1(9Z)/16:1(9Z)) + Glycerol 3-phosphate => PGP(18:1(9Z)/16:1(9Z)) + Cytidine monophosphate; enzyme: CDP-diacylglycerol--glycerol-3-phosphate 3-phosphatidyltransferase, mitochondrial (PGS1)

References:
PMID 16678169, PMID 21173190, PMID 22409430, PMID 18238778, PMID 16460752, PMID 24549054, PMID 7772607, PMID 14702039, PMID 17974005